One subsystem of AGORA2 Desulfovibrio desulfuricans subsp desulfuricans str ATCC 27774, a genome-scale metabolic model of Desulfovibrio desulfuricans subsp desulfuricans str ATCC 27774, version 2.01: 15 reactions and 11 genes.

1. 1-deoxy-D-xylulose 5-phosphate synthase, EC 4.1.3.37
   Glyceraldehyde 3-phosphate + H+ + Pyruvate -> CO2 + 1-deoxy-D-xylulose 5-phosphate  (cytosol)
   Genes: 525146.4.1134.peg

2. 1-deoxy-D-xylulose reductoisomerase, reversible, EC 1.1.1.267
   1-deoxy-D-xylulose 5-phosphate + H+ + NADPH <-> 2-C-methyl-D-erythritol 4-phosphate + NADP+  (cytosol)
   Genes: DDES_RS02700 or WP_012624154.1

3. 2-C-methyl-D-erythritol 4-phosphate cytidylyltransferase, EC 2.7.7.60
   2-C-methyl-D-erythritol 4-phosphate + CTP + H+ -> 4-(cytidine 5-diphospho)-2-C-methyl-D-erythritol + Diphosphate  (cytosol)
   Genes: DDES_RS06560

4. 4-(cytidine 5-diphospho)-2-C-methyl-D-erythritol kinase, EC 2.7.1.148
   4-(cytidine 5-diphospho)-2-C-methyl-D-erythritol + ATP -> 2-phospho-4-(cytidine 5-diphospho)-2-C-methyl-D-erythritol + ADP + H+  (cytosol)
   Genes: DDES_RS07615

5. 2-C-methyl-D-erythritol 2,4-cyclodiphosphate synthase, EC 4.6.1.12
   2-phospho-4-(cytidine 5-diphospho)-2-C-methyl-D-erythritol -> 2-C-methyl-D-erythritol 2,4-cyclodiphosphate + CMP  (cytosol)
   Genes: WP_041724812.1 or DDES_RS06560

6. 2C-methyl-D-erythritol 2,4 cyclodiphosphate dehydratase, EC 1.17.7.1
   2-C-methyl-D-erythritol 2,4-cyclodiphosphate + NADH -> 1-hydroxy-2-methyl-2-(E)-butenyl 4-diphosphate + H2O + NAD+  (cytosol)
   Genes: DDES_RS05035

7. 1-hydroxy-2-methyl-2-(E)-butenyl 4-diphosphate reductase (dmpp), EC 1.17.1.2
   1-hydroxy-2-methyl-2-(E)-butenyl 4-diphosphate + H+ + NADH -> Dimethylallyl diphosphate + H2O + NAD+  (cytosol)
   Genes: DDES_RS10970 or WP_015939088.1

8. 4-hydroxy-3-methylbut-2-enyl diphosphate reductase (NADP), reversible, EC 1.17.1.2
   1-hydroxy-2-methyl-2-(E)-butenyl 4-diphosphate + H+ + NADPH <-> Dimethylallyl diphosphate + H2O + NADP+  (cytosol)
   Genes: WP_015939088.1 or DDES_RS10970

9. dimethylallyl-diphosphate:leachianone-G 2-dimethylallyltransferase
   Dimethylallyl diphosphate + Leachianone G <-> Diphosphate + Sophoraflavanone G  (cytosol)
   Genes: DDES_RS10725

10. 1-hydroxy-2-methyl-2-(E)-butenyl 4-diphosphate reductase (ipdp), EC 1.17.1.2
   1-hydroxy-2-methyl-2-(E)-butenyl 4-diphosphate + H+ + NADH -> H2O + Isopentenyl diphosphate + NAD+  (cytosol)
   Genes: WP_015939088.1 or DDES_RS10970

11. all-trans-Heptaprenyltransferase, EC 2.5.1.90
   all-trans-Heptaprenyl diphosphate + Isopentenyl diphosphate -> all-trans-Octaprenyl diphosphate + Diphosphate  (cytosol)

12. trans-hexaprenyltranstransferase, EC 2.5.1.30
   all-trans-Hexaprenyl diphosphate + Isopentenyl diphosphate -> all-trans-Heptaprenyl diphosphate + Diphosphate  (cytosol)

13. Hexaprenyl-pyrophosphate-synthase, EC 2.5.1.83
   Farnesyl diphosphate + 3 Isopentenyl diphosphate -> all-trans-Hexaprenyl diphosphate + 3 Diphosphate  (cytosol)

14. isopentenyl-diphosphateNAD(P)+ oxidoreductase, EC 1.17.1.2
   1-hydroxy-2-methyl-2-(E)-butenyl 4-diphosphate + H+ + NADPH -> H2O + Isopentenyl diphosphate + NADP+  (cytosol)
   Genes: WP_015939088.1 or DDES_RS10970

15. S-prenyl-L-cysteine:oxygen oxidoreductase
   H2O + O2 + Prenyl-L-cysteine -> L-cysteine + Hydrogen peroxide + Prenal  (cytosol)
   Genes: WP_049757425.1

Genes: DDES_RS07615, DDES_RS10970, WP_015939088.1, DDES_RS02700, WP_012624154.1, 525146.4.1134.peg, DDES_RS10725, DDES_RS05035, WP_041724812.1, DDES_RS06560, WP_049757425.1

Subsystem: Terpenoid backbone biosynthesis